A KEGG organism pathway
Organism: Niallia tiangongensis (Prokaryotes > Bacteria > Bacilli > Niallia) (part 1 of 2)
Genes are placed on KEGG's reference pathway by orthology. The organism may not use every step.

Reaction sequence 1:
1. beta-D-Glucose 6-phosphate <=> D-Glucono-1,5-lactone 6-phosphate. beta-D-Glucose 6-phosphate + NADP+ <=> D-Glucono-1,5-lactone 6-phosphate + NADPH + H+ (R02736, EC 1.1.1.363, 1.1.1.49). Catalysed by glucose-6-phosphate 1-dehydrogenase: zwf (AB3U99_15115). Alternatively: beta-D-Glucose 6-phosphate + NAD+ <=> D-Glucono-1,5-lactone 6-phosphate + NADH + H+ (R10907, EC 1.1.1.363). Catalysed by glucose-6-phosphate 1-dehydrogenase: zwf.
2. D-Glucono-1,5-lactone 6-phosphate <=> 6-Phospho-D-gluconate. D-Glucono-1,5-lactone 6-phosphate + H2O <=> 6-Phospho-D-gluconate (R02035, EC 3.1.1.31). Catalysed by 6-phosphogluconolactonase: AB3U99_04625.
3. 6-Phospho-D-gluconate <=> D-Ribulose 5-phosphate. 6-Phospho-D-gluconate + NADP+ <=> D-Ribulose 5-phosphate + CO2 + NADPH + H+ (R01528, EC 1.1.1.44). Catalysed by 6-phosphogluconate dehydrogenase: gnd (AB3U99_06895), gndA (AB3U99_15125). Alternatively: 6-Phospho-D-gluconate + NAD+ <=> D-Ribulose 5-phosphate + CO2 + NADH + H+ (R10221, EC 1.1.1.343). Catalysed by 6-phosphogluconate dehydrogenase: gnd, gndA.

Reaction sequence 2:
1. D-Ribulose 5-phosphate + Formaldehyde <=> D-arabino-Hex-3-ulose 6-phosphate (R05338, EC 4.1.2.43). Catalysed by 3-hexulose-6-phosphate synthase: hxlA (AB3U99_18670), hxlA (AB3U99_23190).
2. D-arabino-Hex-3-ulose 6-phosphate <=> D-Fructose 6-phosphate (R05339, EC 5.3.1.27). Catalysed by 6-phospho-3-hexuloisomerase: hxlB (AB3U99_18675), hxlB (AB3U99_23195).
3. D-Fructose 6-phosphate <=> D-Fructose 1,6-bisphosphate. ATP + D-Fructose 6-phosphate <=> ADP + D-Fructose 1,6-bisphosphate (R00756, EC 2.7.1.11). Catalysed by 6-phosphofructokinase 1: pfkA (AB3U99_17230), AB3U99_19435.
4. D-Fructose 1,6-bisphosphate <=> D-Glyceraldehyde 3-phosphate. D-Fructose 1,6-bisphosphate <=> Glycerone phosphate + D-Glyceraldehyde 3-phosphate (R01068, EC 4.1.2.13). Catalysed by fructose-bisphosphate aldolase, class I: AB3U99_07755; fructose-bisphosphate aldolase, class II: AB3U99_05285, AB3U99_22690.

Reaction sequence 3:
1. Sulfate <=> Adenylyl sulfate. ATP + Sulfate <=> Diphosphate + Adenylyl sulfate (R00529, EC 2.7.7.4). Catalysed by sulfate adenylyltransferase: sat (AB3U99_01580).
2. Adenylyl sulfate <=> 3'-Phosphoadenylyl sulfate. ATP + Adenylyl sulfate <=> ADP + 3'-Phosphoadenylyl sulfate (R00509, EC 2.7.1.25). Catalysed by adenylylsulfate kinase: cysC (AB3U99_01585).
3. 3'-Phosphoadenylyl sulfate <=> Sulfite. Thioredoxin + 3'-Phosphoadenylyl sulfate <=> Thioredoxin disulfide + Sulfite + Adenosine 3',5'-bisphosphate (R02021, EC 1.8.4.8). Catalysed by phosphoadenosine phosphosulfate reductase: AB3U99_01570.
4. Sulfite <=> Hydrogen sulfide. Hydrogen sulfide + 3 NADP+ + 3 H2O <=> Sulfite + 3 NADPH + 3 H+ (R00858, EC 1.8.1.2). Catalysed by sulfite reductase (NADPH) flavoprotein alpha-component: AB3U99_01550; sulfite reductase (NADPH) hemoprotein beta-component: cysI (AB3U99_01545).

Reaction sequence 4:
1. Acetyl-CoA <=> Acetyl phosphate. Acetyl-CoA + Orthophosphate <=> CoA + Acetyl phosphate (R00230, EC 2.3.1.8). Catalysed by phosphate acetyltransferase: pta (AB3U99_22835); putative phosphotransacetylase: AB3U99_03065.
2. Acetyl phosphate <=> Acetate. ATP + Acetate <=> ADP + Acetyl phosphate (R00315, EC 2.7.2.1). Catalysed by acetate kinase: AB3U99_17330.

Reaction sequence 5:
1. Phosphoenolpyruvate + CO2 <=> Oxaloacetate. Orthophosphate + Oxaloacetate <=> H2O + Phosphoenolpyruvate + CO2 (R00345, EC 4.1.1.31). Catalysed by phosphoenolpyruvate carboxylase: ppc (AB3U99_13060).
2. Oxaloacetate <=> (S)-Malate. (S)-Malate + NAD+ <=> Oxaloacetate + NADH + H+ (R00342, EC 1.1.1.37). Catalysed by malate dehydrogenase: mdh (AB3U99_17085).

Reaction sequence 6 (genes listed for only part of it):
1. beta-D-Glucose 6-phosphate <=> D-Glucono-1,5-lactone 6-phosphate. Reaction R02736 (zwf), as in step 1 of reaction sequence 1. Alternatively: Reaction R10907 (zwf), as in step 1 of reaction sequence 1.
2. D-Glucono-1,5-lactone 6-phosphate <=> 6-Phospho-D-gluconate. Reaction R02035 (AB3U99_04625), as in step 2 of reaction sequence 1.
3. 6-Phospho-D-gluconate <=> D-Ribulose 5-phosphate. Reaction R01528 (gnd, gndA), as in step 3 of reaction sequence 1. Alternatively: Reaction R10221 (gnd, gndA), as in step 3 of reaction sequence 1.
4. D-Ribulose 5-phosphate <=> D-Xylulose 5-phosphate (R01529, EC 5.1.3.1). Catalysed by ribulose-phosphate 3-epimerase: rpe (AB3U99_07000).
5. From the product of step 3: D-Ribulose 5-phosphate <=> D-Ribose 5-phosphate. D-Ribose 5-phosphate <=> D-Ribulose 5-phosphate (R01056, EC 5.3.1.6). Catalysed by ribose 5-phosphate isomerase A: rpiA (AB3U99_19380); ribose 5-phosphate isomerase B: rpiB (AB3U99_19440).
6. D-Ribose 5-phosphate + D-Xylulose 5-phosphate <=> Sedoheptulose 7-phosphate + D-Glyceraldehyde 3-phosphate. Sedoheptulose 7-phosphate + D-Glyceraldehyde 3-phosphate <=> D-Ribose 5-phosphate + D-Xylulose 5-phosphate (R01641, EC 2.2.1.1). Catalysed by transketolase: tkt (AB3U99_11645), tkt (AB3U99_19430).
7. Sedoheptulose 7-phosphate + D-Glyceraldehyde 3-phosphate <=> D-Erythrose 4-phosphate + D-Fructose 6-phosphate. Reaction R08575. No gene is listed for this step.
8. D-Erythrose 4-phosphate + D-Xylulose 5-phosphate <=> D-Fructose 6-phosphate + D-Glyceraldehyde 3-phosphate. D-Fructose 6-phosphate + D-Glyceraldehyde 3-phosphate <=> D-Erythrose 4-phosphate + D-Xylulose 5-phosphate (R01067, EC 2.2.1.1). Catalysed by transketolase: tkt.
9. D-Fructose 6-phosphate <=> alpha-D-Glucose 6-phosphate. alpha-D-Glucose 6-phosphate <=> D-Fructose 6-phosphate (R13199, EC 5.3.1.9). Catalysed by glucose-6-phosphate isomerase: AB3U99_18080.
10. alpha-D-Glucose 6-phosphate <=> beta-D-Glucose 6-phosphate (R02739, EC 5.3.1.9). Catalysed by glucose-6-phosphate isomerase: AB3U99_18080.

Reaction sequence 7 (genes listed for only part of it):
1. CO2 + D-Ribulose 1,5-bisphosphate <=> 3-Phospho-D-glycerate. Reaction R00024. No gene is listed for this step.
2. 3-Phospho-D-glycerate <=> 3-Phospho-D-glyceroyl phosphate. ATP + 3-Phospho-D-glycerate <=> ADP + 3-Phospho-D-glyceroyl phosphate (R01512, EC 2.7.2.3). Catalysed by phosphoglycerate kinase: pgk (AB3U99_19160).
3. 3-Phospho-D-glyceroyl phosphate <=> D-Glyceraldehyde 3-phosphate. D-Glyceraldehyde 3-phosphate + Orthophosphate + NAD+ <=> 3-Phospho-D-glyceroyl phosphate + NADH + H+ (R01061, EC 1.2.1.12, 1.2.1.59). Catalysed by glyceraldehyde 3-phosphate dehydrogenase (phosphorylating): gap (AB3U99_19165); glyceraldehyde-3-phosphate dehydrogenase (NAD(P)+) (phosphorylating): AB3U99_12805. Alternatively: D-Glyceraldehyde 3-phosphate + Orthophosphate + NADP+ <=> 3-Phospho-D-glyceroyl phosphate + NADPH + H+ (R01063, EC 1.2.1.59). Catalysed by glyceraldehyde-3-phosphate dehydrogenase (NAD(P)+) (phosphorylating): AB3U99_12805.
4. D-Glyceraldehyde 3-phosphate <=> Glycerone phosphate (R01015, EC 5.3.1.1). Catalysed by triosephosphate isomerase (TIM): tpiA (AB3U99_19155).
5. D-Glyceraldehyde 3-phosphate + Glycerone phosphate <=> D-Fructose 1,6-bisphosphate. Reaction R01068 (AB3U99_07755, AB3U99_05285, AB3U99_22690), as in step 4 of reaction sequence 2.
6. D-Fructose 1,6-bisphosphate <=> D-Fructose 6-phosphate. D-Fructose 1,6-bisphosphate + H2O <=> D-Fructose 6-phosphate + Orthophosphate (R00762, EC 3.1.3.11). Catalysed by fructose-1,6-bisphosphatase III: AB3U99_16110.
7. D-Fructose 6-phosphate + D-Glyceraldehyde 3-phosphate <=> D-Erythrose 4-phosphate + D-Xylulose 5-phosphate. Reaction R01067 (tkt), as in step 8 of reaction sequence 6.
8. D-Erythrose 4-phosphate + Glycerone phosphate <=> Sedoheptulose 1,7-bisphosphate. Sedoheptulose 1,7-bisphosphate <=> Glycerone phosphate + D-Erythrose 4-phosphate (R01829, EC 4.1.2.13). Catalysed by fructose-bisphosphate aldolase, class I: AB3U99_07755; fructose-bisphosphate aldolase, class II: AB3U99_05285, AB3U99_22690.
9. From the product of step 7: D-Erythrose 4-phosphate + D-Fructose 6-phosphate <=> Sedoheptulose 7-phosphate + D-Glyceraldehyde 3-phosphate. Reaction R08575. No gene is listed for this step.
10. From the product of step 8: Sedoheptulose 1,7-bisphosphate <=> Sedoheptulose 7-phosphate. Reaction R01845. No gene is listed for this step.
11. Sedoheptulose 7-phosphate + D-Glyceraldehyde 3-phosphate <=> D-Ribose 5-phosphate + D-Xylulose 5-phosphate. Reaction R01641 (tkt), as in step 6 of reaction sequence 6.
12. D-Ribose 5-phosphate <=> D-Ribulose 5-phosphate. Reaction R01056 (rpiA, rpiB), as in step 5 of reaction sequence 6.
13. From the product of step 11: D-Xylulose 5-phosphate <=> D-Ribulose 5-phosphate. Reaction R01529 (rpe), as in step 4 of reaction sequence 6.
14. D-Ribulose 5-phosphate <=> D-Ribulose 1,5-bisphosphate. Reaction R01523. No gene is listed for this step.

Reaction sequence 8 (genes listed for only part of it):
1. Acetyl-CoA <=> Pyruvate. 2 Reduced ferredoxin + Acetyl-CoA + CO2 + 2 H+ <=> 2 Oxidized ferredoxin + Pyruvate + CoA (R01196, EC 1.2.7.1). Catalysed by pyruvate-ferredoxin/flavodoxin oxidoreductase: nifJ (AB3U99_03100). Alternatively: Pyruvate + CoA + Oxidized flavodoxin <=> Acetyl-CoA + CO2 + Reduced flavodoxin (R10866, EC 1.2.8.1). Catalysed by pyruvate-ferredoxin/flavodoxin oxidoreductase: nifJ.
2. Pyruvate <=> Phosphoenolpyruvate. Reaction R00199 or R00206. No gene is listed for this step.
3. Phosphoenolpyruvate <=> Oxaloacetate. Reaction R00345 (ppc), as in step 1 of reaction sequence 5.
4. Oxaloacetate <=> (S)-Malate. Reaction R00342 (mdh), as in step 2 of reaction sequence 5.
5. (S)-Malate <=> Fumarate. (S)-Malate <=> Fumarate + H2O (R01082, EC 4.2.1.2). Catalysed by fumarate hydratase, class I: AB3U99_03635.
6. Fumarate <=> Succinate. Quinone + Succinate <=> Hydroquinone + Fumarate (R02164, EC 1.3.5.1). Catalysed by succinate dehydrogenase flavoprotein subunit: sdhA (AB3U99_16855); succinate dehydrogenase iron-sulfur subunit: sdhB (AB3U99_16850); succinate dehydrogenase cytochrome b subunit: AB3U99_16860.
7. Succinate <=> Succinyl-CoA. ATP + Succinate + CoA <=> ADP + Orthophosphate + Succinyl-CoA (R00405, EC 6.2.1.5). Catalysed by succinyl-CoA synthetase alpha subunit: sucD (AB3U99_09820); succinyl-CoA synthetase beta subunit: sucC (AB3U99_09815).
8. Succinyl-CoA <=> 2-Oxoglutarate. Reaction R01197. No gene is listed for this step.
9. 2-Oxoglutarate <=> Isocitrate. Isocitrate + NADP+ <=> 2-Oxoglutarate + CO2 + NADPH + H+ (R00267, EC 1.1.1.42). Catalysed by isocitrate dehydrogenase: icd (AB3U99_17090).
10. Isocitrate <=> cis-Aconitate. Isocitrate <=> cis-Aconitate + H2O (R01900, EC 4.2.1.3). Catalysed by aconitate hydratase A / 2-methylisocitrate dehydratase: acnA (AB3U99_11900).
11. cis-Aconitate <=> Citrate. Citrate <=> cis-Aconitate + H2O (R01325, EC 4.2.1.3). Catalysed by aconitate hydratase A / 2-methylisocitrate dehydratase: acnA.
12. Citrate <=> (3S)-Citryl-CoA. Reaction R01322. No gene is listed for this step.
13. (3S)-Citryl-CoA <=> Oxaloacetate + Acetyl-CoA. Reaction R00354. No gene is listed for this step.

Reaction sequence 9 (genes listed for only part of it):
1. D-Gluconic acid <=> 2-Dehydro-3-deoxy-D-gluconate. Reaction R01538. No gene is listed for this step.
2. 2-Dehydro-3-deoxy-D-gluconate <=> 2-Dehydro-3-deoxy-6-phospho-D-gluconate. ATP + 2-Dehydro-3-deoxy-D-gluconate <=> ADP + 2-Dehydro-3-deoxy-6-phospho-D-gluconate (R01541, EC 2.7.1.45). Catalysed by 2-dehydro-3-deoxygluconokinase: AB3U99_18470, AB3U99_23175.
3. 2-Dehydro-3-deoxy-6-phospho-D-gluconate <=> D-Glyceraldehyde 3-phosphate + Pyruvate (R05605, EC 4.1.2.14). Catalysed by 2-dehydro-3-deoxyphosphogluconate aldolase / (4S)-4-hydroxy-2-oxoglutarate aldolase: AB3U99_15430, AB3U99_18475.
4. D-Glyceraldehyde 3-phosphate <=> 3-Phospho-D-glyceroyl phosphate. Reaction R01061 (gap, AB3U99_12805), as in step 3 of reaction sequence 7. Alternatively: Reaction R01063 (AB3U99_12805), as in step 3 of reaction sequence 7.
5. 3-Phospho-D-glyceroyl phosphate <=> 3-Phospho-D-glycerate. Reaction R01512 (pgk), as in step 2 of reaction sequence 7.

Reaction sequence 10 (genes listed for only part of it):
1. Oxaloacetate + Propanoyl-CoA <=> 2-Methylcitrate. 2-Methylcitrate + CoA <=> Propanoyl-CoA + Oxaloacetate + H2O (R00931, EC 2.3.3.5). Catalysed by 2-methylcitrate synthase: citZ (AB3U99_17095).
2. 2-Methylcitrate <=> 2-Methyl-trans-aconitate. Reaction R11263. No gene is listed for this step.
3. 2-Methyl-trans-aconitate <=> (Z)-But-2-ene-1,2,3-tricarboxylate. Reaction R11264. No gene is listed for this step.
4. (Z)-But-2-ene-1,2,3-tricarboxylate <=> (2S,3R)-3-Hydroxybutane-1,2,3-tricarboxylate. (2S,3R)-3-Hydroxybutane-1,2,3-tricarboxylate <=> (Z)-But-2-ene-1,2,3-tricarboxylate + H2O (R04425, EC 4.2.1.99). Catalysed by aconitate hydratase A / 2-methylisocitrate dehydratase: acnA.
5. (2S,3R)-3-Hydroxybutane-1,2,3-tricarboxylate <=> Succinate. Reaction R00409. No gene is listed for this step.
6. Succinate <=> Fumarate. Reaction R02164 (sdhA, sdhB, AB3U99_16860), as in step 6 of reaction sequence 8.
7. Fumarate <=> (S)-Malate. Reaction R01082 (AB3U99_03635), as in step 5 of reaction sequence 8.
8. (S)-Malate <=> Oxaloacetate. Reaction R00342 (mdh), as in step 2 of reaction sequence 5. Alternatively: (S)-Malate + Quinone <=> Oxaloacetate + Hydroquinone (R00361, EC 1.1.5.4). Catalysed by malate dehydrogenase (quinone): AB3U99_23810.

Reaction sequence 11 (genes listed for only part of it):
1. D-Galacturonate <=> D-Tagaturonate (R01983, EC 5.3.1.12). Catalysed by glucuronate isomerase: uxaC (AB3U99_17140), uxaC (AB3U99_23395).
2. D-Tagaturonate <=> D-Altronate. Reaction R02555. No gene is listed for this step.
3. D-Altronate <=> 2-Dehydro-3-deoxy-D-gluconate. D-Altronate <=> 2-Dehydro-3-deoxy-D-gluconate + H2O (R01540, EC 4.2.1.7). Catalysed by altronate hydrolase: AB3U99_23390.
4. 2-Dehydro-3-deoxy-D-gluconate <=> 2-Dehydro-3-deoxy-6-phospho-D-gluconate. Reaction R01541 (AB3U99_18470, AB3U99_23175), as in step 2 of reaction sequence 9.
5. 2-Dehydro-3-deoxy-6-phospho-D-gluconate <=> Pyruvate + D-Glyceraldehyde 3-phosphate. Reaction R05605 (AB3U99_15430, AB3U99_18475), as in step 3 of reaction sequence 9.

Reaction sequence 12 (genes listed for only part of it):
1. Nitrate <=> Nitrite. Reaction R00791 or R00794 or R00796 or R00798. No gene is listed for this step.
2. Nitrite <=> Ammonia. Ammonia + 3 NAD+ + 2 H2O <=> Nitrite + 3 NADH + 3 H+ (R00787, EC 1.7.1.4). Catalysed by nitrite reductase [NAD(P)H] small subunit: nirD (AB3U99_07650); nitrite reductase [NAD(P)H] large subunit: nirB (AB3U99_07645). Alternatively: Ammonia + 3 NADP+ + 2 H2O <=> Nitrite + 3 NADPH + 3 H+ (R00789, EC 1.7.1.4). Catalysed by nitrite reductase [NAD(P)H] small subunit: nirD; nitrite reductase [NAD(P)H] large subunit: nirB.

Further reactions:
  Acetyl-CoA <=> Malonyl-CoA. ATP + Acetyl-CoA + HCO3- <=> ADP + Orthophosphate + Malonyl-CoA (R00742, EC 6.4.1.2). Catalysed by acetyl-CoA carboxylase, biotin carboxylase subunit: accC (AB3U99_15370); acetyl-CoA carboxylase carboxyl transferase subunit alpha: accA (AB3U99_17235); acetyl-CoA carboxylase carboxyl transferase subunit beta: accD (AB3U99_17240); acetyl-CoA carboxylase biotin carboxyl carrier protein: accB (AB3U99_15375).
  (S)-3-Hydroxybutanoyl-CoA <=> Acetoacetyl-CoA. (S)-3-Hydroxybutanoyl-CoA + NAD+ <=> Acetoacetyl-CoA + NADH + H+ (R01975, EC 1.1.1.35). Catalysed by 3-hydroxyacyl-CoA dehydrogenase: AB3U99_18560.
  Catechol <=> 2-Hydroxymuconate semialdehyde. Catechol + Oxygen <=> 2-Hydroxymuconate semialdehyde (R00816, EC 1.13.11.2). Catalysed by catechol 2,3-dioxygenase: AB3U99_03225.
  2-Hydroxymuconate <=> gamma-Oxalocrotonate (R03966, EC 5.3.2.6). Catalysed by 4-oxalocrotonate tautomerase: AB3U99_22790.
  Acetaldehyde <=> Acetyl-CoA. Acetaldehyde + CoA + NAD+ <=> Acetyl-CoA + NADH + H+ (R00228, EC 1.2.1.10). Catalysed by acetaldehyde dehydrogenase (acetylating): AB3U99_03075; acetaldehyde dehydrogenase / alcohol dehydrogenase: adhE (AB3U99_19330).
  4-Methylcatechol <=> 2-Hydroxy-5-methyl-cis,cis-muconic semialdehyde. 4-Methylcatechol + Oxygen <=> 2-Hydroxy-5-methyl-cis,cis-muconic semialdehyde (R05295, EC 1.13.11.2). Catalysed by catechol 2,3-dioxygenase: AB3U99_03225.
  2-Hydroxy-5-methyl-cis,cis-muconate <=> 2-Oxo-5-methyl-cis-muconate (R05389, EC 5.3.2.6). Catalysed by 4-oxalocrotonate tautomerase: AB3U99_22790.
  Oxaloacetate + Acetyl-CoA <=> Citrate. Citrate + CoA <=> Acetyl-CoA + H2O + Oxaloacetate (R00351, EC 2.3.3.5). Catalysed by 2-methylcitrate synthase: citZ.
  Isocitrate <=> Oxalosuccinate. Isocitrate + NADP+ <=> Oxalosuccinate + NADPH + H+ (R01899, EC 1.1.1.42). Catalysed by isocitrate dehydrogenase: icd.
  Oxalosuccinate <=> 2-Oxoglutarate. Oxalosuccinate <=> 2-Oxoglutarate + CO2 (R00268, EC 1.1.1.42). Catalysed by isocitrate dehydrogenase: icd.
  2-Oxoglutarate <=> L-Glutamate. L-Glutamate + NADP+ + H2O <=> 2-Oxoglutarate + Ammonia + NADPH + H+ (R00248, EC 1.4.1.13, 1.4.1.4). Catalysed by glutamate dehydrogenase (NADP+): gdhA (AB3U99_07385); glutamate synthase (NADPH) large chain: gltB (AB3U99_12340); glutamate synthase (NADPH) small chain: gltD (AB3U99_12345), AB3U99_20150.
  5-Oxopentanoate <=> Glutarate. 5-Oxopentanoate + NAD+ + H2O <=> Glutarate + NADH + H+ (R02401, EC 1.2.1.20). Catalysed by succinate-semialdehyde dehydrogenase / glutarate-semialdehyde dehydrogenase: AB3U99_20065.
  L-Lysine <=> D-Lysine (R00460, EC 5.1.1.10). Catalysed by amino-acid racemase: AB3U99_03235.
  Glycine <=> L-Serine. 5,10-Methylenetetrahydrofolate + Glycine + H2O <=> Tetrahydrofolate + L-Serine (R00945, EC 2.1.2.1). Catalysed by glycine hydroxymethyltransferase: glyA (AB3U99_22555).
  Hydroxypyruvate <=> D-Glycerate. D-Glycerate + NAD+ <=> Hydroxypyruvate + NADH + H+ (R01388, EC 1.1.1.26). Catalysed by glyoxylate reductase: AB3U99_20690.
  D-Glycerate <=> 2-Phospho-D-glycerate. D-Glycerate + ATP <=> 2-Phospho-D-glycerate + ADP (R08572, EC 2.7.1.165). Catalysed by glycerate 2-kinase: AB3U99_01735, AB3U99_09490, AB3U99_20820.
  2-Phospho-D-glycerate <=> Phosphoenolpyruvate. 2-Phospho-D-glycerate <=> Phosphoenolpyruvate + H2O (R00658, EC 4.2.1.11). Catalysed by enolase 1/2/3: eno (AB3U99_19145).
  (3S)-3-Hydroxyadipyl-CoA <=> 3-Oxoadipyl-CoA. (3S)-3-Hydroxyadipyl-CoA + NAD+ <=> 3-Oxoadipyl-CoA + NADH + H+ (R06941, EC 1.1.1.157). Catalysed by 3-hydroxybutyryl-CoA dehydrogenase: AB3U99_07420.
  Acetate <=> Acetyl-CoA. ATP + Acetate + CoA <=> AMP + Diphosphate + Acetyl-CoA (R00235, EC 6.2.1.1). Catalysed by acetyl-CoA synthetase: AB3U99_17375, acsA (AB3U99_23575).
  Formate + Tetrahydrofolate <=> 10-Formyltetrahydrofolate. Tetrahydrofolate + Formate + ATP <=> ADP + Orthophosphate + 10-Formyltetrahydrofolate (R00943, EC 6.3.4.3). Catalysed by formate--tetrahydrofolate ligase: AB3U99_14120.
  10-Formyltetrahydrofolate <=> 5,10-Methenyltetrahydrofolate. 5,10-Methenyltetrahydrofolate + H2O <=> 10-Formyltetrahydrofolate + H+ (R01655, EC 3.5.4.9). Catalysed by methylenetetrahydrofolate dehydrogenase (NADP+) / methenyltetrahydrofolate cyclohydrolase: AB3U99_13725.
  5,10-Methenyltetrahydrofolate <=> 5,10-Methylenetetrahydrofolate. 5,10-Methylenetetrahydrofolate + NADP+ <=> 5,10-Methenyltetrahydrofolate + NADPH (R01220, EC 1.5.1.5). Catalysed by methylenetetrahydrofolate dehydrogenase (NADP+) / methenyltetrahydrofolate cyclohydrolase: AB3U99_13725.
  5,10-Methylenetetrahydrofolate <=> 5-Methyltetrahydrofolate. 5-Methyltetrahydrofolate + NAD+ <=> 5,10-Methylenetetrahydrofolate + NADH + H+ (R07168, EC 1.5.1.54). Catalysed by methionine synthase / methylenetetrahydrofolate reductase (NADH): AB3U99_12050.
  Maleic acid <=> Fumarate (R01087, EC 5.2.1.1). Catalysed by maleate isomerase: AB3U99_21655.
  (2R)-3-Sulfolactate <=> 3-Sulfopyruvate. (2R)-3-Sulfolactate + NAD+ <=> 3-Sulfopyruvate + NADH + H+ (R07136, EC 1.1.1.37). Catalysed by malate dehydrogenase: mdh.
  L-Aspartate <=> 4-Phospho-L-aspartate. ATP + L-Aspartate <=> ADP + 4-Phospho-L-aspartate (R00480, EC 2.7.2.4). Catalysed by aspartate kinase: AB3U99_03305, dapG (AB3U99_10165), AB3U99_16875.
  4-Phospho-L-aspartate <=> L-Aspartate 4-semialdehyde. L-Aspartate 4-semialdehyde + Orthophosphate + NADP+ <=> 4-Phospho-L-aspartate + NADPH + H+ (R02291, EC 1.2.1.11). Catalysed by aspartate-semialdehyde dehydrogenase: AB3U99_10160.
  L-Ribulose 5-phosphate <=> D-Xylulose 5-phosphate (R05850, EC 5.1.3.4). Catalysed by L-ribulose-5-phosphate 4-epimerase: AB3U99_21260.
  Ectoine <=> N(alpha)-Acetyl-L-2,4-diaminobutyrate. Ectoine + H2O <=> N(alpha)-Acetyl-L-2,4-diaminobutyrate (R09800, EC 3.5.4.44). Catalysed by ectoine hydrolase: AB3U99_20395.
  Thiosulfate <=> Tetrathionate. 2 Thiosulfate + Decylubiquinone <=> Tetrathionate + Decylubiquinol (R07177, EC 1.8.5.2). Catalysed by thiosulfate dehydrogenase (quinone) large subunit: AB3U99_06855, AB3U99_08090.

This pathway is Microbial metabolism in diverse environments - Niallia tiangongensis.
KEGG pathway ntgc01120
Class: Pathway map
